AGORA2 Escherichia coli BCE032 MS 12: Nucleotide salvage pathway
Organism: Escherichia coli BCE032 MS 12
4 reactions and 6 genes.

1. Adenine Phosphoribosyltransferase, EC 2.4.2.7, 2.4.2.8
   Adenine + 5-Phospho-alpha-D-ribose 1-diphosphate => AMP + Diphosphate  (cytosol)
   Genes: WP_000127356.1 or ECBCE032MS12_RS02510
   Rhea 16612; KEGG R00190; MetaNetX MNXR95482

2. Guanine Phosphoribosyltransferase, EC 2.4.2.22, 2.4.2.7, 2.4.2.8
   Guanine + 5-Phospho-alpha-D-ribose 1-diphosphate => GMP + Diphosphate  (cytosol)
   Genes: ECBCE032MS12_RS00705 or ECBCE032MS12_RS01585
   Rhea 25427; KEGG R01229; MetaNetX MNXR100409

3. Hypoxanthine Phosphoribosyltransferase (Hypoxanthine), EC 2.4.2.8
   Hypoxanthine + 5-Phospho-alpha-D-ribose 1-diphosphate => IMP + Diphosphate  (cytosol)
   Genes: ECBCE032MS12_RS00705
   Rhea 17976; KEGG R01132; MetaNetX MNXR100752

4. uracil phosphoribosyltransferase, EC 2.4.2.9
   5-Phospho-alpha-D-ribose 1-diphosphate + uracil => Diphosphate + UMP  (cytosol)
   Genes: (ECBCE032MS12_RS13445 or WP_001295473.1) and unknown gene
   KEGG R00966; MetaNetX MNXR105142